Terpenoid backbone biosynthesis in Curtobacterium flaccumfaciens UCD-AKU
Subsystem of AGORA 1.03 Curtobacterium flaccumfaciens UCD-AKU, a genome-scale metabolic model of Curtobacterium flaccumfaciens UCD-AKU. It holds 16 reactions and 8 genes.

- 4-(cytidine 5-diphospho)-2-C-methyl-D-erythritol + ATP → 2-phospho-4-(cytidine 5-diphospho)-2-C-methyl-D-erythritol + ADP + H+ in the cytosol. 4-(cytidine 5-diphospho)-2-C-methyl-D-erythritol kinase (EC 2.7.1.148), encoded by g.31863.CDS.1640.
- 2-phospho-4-(cytidine 5-diphospho)-2-C-methyl-D-erythritol → 2-C-methyl-D-erythritol 2,4-cyclodiphosphate + CMP in the cytosol. 2-C-methyl-D-erythritol 2,4-cyclodiphosphate synthase (EC 4.6.1.12), encoded by g.31863.CDS.968.
- 2-C-methyl-D-erythritol 2,4-cyclodiphosphate + NADH → 1-hydroxy-2-methyl-2-(E)-butenyl 4-diphosphate + H2O + NAD+ in the cytosol. 2C-methyl-D-erythritol 2,4 cyclodiphosphate dehydratase, encoded by g.31863.CDS.3208.
- 1-hydroxy-2-methyl-2-(E)-butenyl 4-diphosphate + H+ + NADH → Dimethylallyl diphosphate + H2O + NAD+ in the cytosol. 1-hydroxy-2-methyl-2-(E)-butenyl 4-diphosphate reductase (dmpp) (EC 1.17.1.2), encoded by g.31863.CDS.2371.
- 1-hydroxy-2-methyl-2-(E)-butenyl 4-diphosphate + H+ + NADPH ⇌ Dimethylallyl diphosphate + H2O + NADP+ in the cytosol. 4-hydroxy-3-methylbut-2-enyl diphosphate reductase (NADP), reversible, encoded by g.31863.CDS.2371.
- 1-hydroxy-2-methyl-2-(E)-butenyl 4-diphosphate + H+ + NADH → H2O + Isopentenyl diphosphate + NAD+ in the cytosol. 1-hydroxy-2-methyl-2-(E)-butenyl 4-diphosphate reductase (ipdp) (EC 1.17.1.2), encoded by g.31863.CDS.2371.
- 2-trans,6-trans,10-trans-geranylgeranyl diphosphate(3-) + Isopentenyl diphosphate → all-trans-Pentaprenyl diphosphate + Diphosphate in the cytosol. geranylgeranyltranstransferase (EC 2.5.1.81), encoded by g.31863.CDS.1710.
- Isopentenyl diphosphate + all-trans-Pentaprenyl diphosphate → all-trans-Hexaprenyl diphosphate + Diphosphate in the cytosol. trans-pentaprenyltranstransferase (EC 2.5.1.-), encoded by g.31863.CDS.1710.
- all-trans-Hexaprenyl diphosphate + Isopentenyl diphosphate → all-trans-Heptaprenyl diphosphate + Diphosphate in the cytosol. trans-hexaprenyltranstransferase (EC 2.5.1.-), encoded by g.31863.CDS.1710.
- all-trans-Heptaprenyl diphosphate + Isopentenyl diphosphate → all-trans-Octaprenyl diphosphate + Diphosphate in the cytosol. all-trans-Heptaprenyltransferase, encoded by g.31863.CDS.1710.
- 1-hydroxy-2-methyl-2-(E)-butenyl 4-diphosphate + H+ + NADPH → H2O + Isopentenyl diphosphate + NADP+ in the cytosol. isopentenyl-diphosphateNAD(P)+ oxidoreductase, encoded by g.31863.CDS.2371.
- Glyceraldehyde 3-phosphate + H+ + pyruvate → CO2 + 1-deoxy-D-xylulose 5-phosphate in the cytosol. 1-deoxy-D-xylulose 5-phosphate synthase (EC 2.2.1.7), encoded by 1292022.3.peg.2193.
- 1-deoxy-D-xylulose 5-phosphate + H+ + NADPH ⇌ 2-C-methyl-D-erythritol 4-phosphate + NADP+ in the cytosol. 1-deoxy-D-xylulose reductoisomerase, reversible, encoded by g.31863.CDS.3268.
- 2 2-trans,6-trans,10-trans-geranylgeranyl diphosphate(3-) ⇌ Prephytoene diphosphate + Diphosphate in the cytosol. geranylgeranyltransferase, encoded by g.31863.CDS.2241.
- Prephytoene diphosphate ⇌ Phytoene + Diphosphate in the cytosol. geranylgeranyltransferase, encoded by g.31863.CDS.2241.
- Prephytoene diphosphate ⇌ 15-cis-Phytoene + Diphosphate in the cytosol. geranylgeranyltransferase, encoded by g.31863.CDS.2241.